Path2Models BMID000000142651: Thiamine metabolism
Organism: Morganella morganii subsp. morganii KT
12 reactions and 10 genes.
The model assigns no subsystems; reactions are grouped by the KEGG pathway of their KEGG reaction, so a group may be only a fragment of its pathway. Arrows are two-way because the pipeline did not curate directions.

reaction | equation | compartment | EC | gene rule | PMID
L-cysteine:[ThiI] sulfurtransferase | L-cysteine zwitterion + [Enzyme]-cysteine ⇌ L-alanine zwitterion + [Enzyme]-S-sulfanylcysteine | intracellular | 2.8.1.7 | MU9_1697 or MU9_2410 | -
R07461 | [Enzyme]-S-sulfanylcysteine + C15813 ⇌ C15814 | intracellular | - | MU9_3258 | -
ATP:4-amino-2-methyl-5-phosphomethylpyrimidine phosphotransferase | 2-Methyl-4-amino-5-hydroxymethylpyrimidine diphosphate + ADP ⇌ ATP + 4-amino-2-methyl-5-phosphonatomethylpyrimidine(2-) | intracellular | 2.7.4.7 | MU9_2521 | -
ATP:4-amino-5-hydroxymethyl-2-methylpyrimidine 5-phosphotransferase | H(+) + ADP + 4-amino-2-methyl-5-phosphonatomethylpyrimidine(2-) ⇌ ATP + 4-amino-5-hydroxymethyl-2-methylpyrimidine | intracellular | 2.7.1.49 | MU9_2521 | -
R03472 | 4-amino-5-hydroxymethyl-2-methylpyrimidine ⇌ 5-amino-1-(5-phosphonato-D-ribosyl)imidazol-3-ium | intracellular | - | MU9_701 | -
2-methyl-4-amino-5-hydroxymethylpyrimidine-diphosphate:4-methyl-5-(2-phosphoethyl)-thiazole 2-methyl-4-aminopyridine-5-methenyltransferase | H(+) + 2-Methyl-4-amino-5-hydroxymethylpyrimidine diphosphate + 4-methyl-5-(2-phosphonatooxyethyl)thiazole(2-) ⇌ diphosphate(3-) + thiamine(1+) monophosphate(2-) | intracellular | 2.5.1.3 | MU9_700 | -
ATP:[ThiS] adenylyltransferase | diphosphate(3-) + C15813 ⇌ C15810 + ATP | intracellular | 2.7.7.73 | MU9_699 | -
ATP:thiamin-phosphate phosphotransferase | ATP + thiamine(1+) monophosphate(2-) ⇌ ADP + Thiamine diphosphate | intracellular | 2.7.4.16 | MU9_3262 | -
Thiamin diphosphate phosphohydrolase | H2O + Thiamine diphosphate ⇌ H(+) + thiamine(1+) monophosphate(2-) + phosphate | intracellular | 3.6.1.15 | MU9_3262 | -
ATP:thiamine phosphotransferase | H(+) + thiamine(1+) monophosphate(2-) + ADP ⇌ ATP + Thiamine | intracellular | 2.7.1.89 | MU9_2718 | -
thiamin monophosphate phosphohydrolase | H2O + thiamine(1+) monophosphate(2-) ⇌ phosphate + Thiamine | intracellular | 3.1.3.- | MU9_2718 | -
1-Deoxy-D-xylulose-5-phosphate pyruvate-lyase (carboxylating) | H(+) + pyruvate + D-glyceraldehyde 3-phosphate ⇌ CO(2) + 1-deoxy-D-xylulose 5-phosphate(2-) | intracellular | 2.2.1.7 | MU9_3261 | -